Pathway: Integrated stress response (ISR) signaling pathway - Chryseobacterium sp. PMSZPI
KEGG pathway chrr04156
Organism: Chryseobacterium sp. PMSZPI (Prokaryotes > Bacteria > Bacteroidota > Chryseobacterium)
Genes are placed on KEGG's reference pathway by orthology. The organism may not use every step.
Only part of this genome's gene assignments is listed here.
Class: Cellular Processes > Cell growth and death

## Genes
- dnaK (ACL0VS_03910): molecular chaperone DnaK [K04043]
- groL (ACL0VS_05810): chaperonin GroEL [K04077; EC 5.6.1.7]
